# Cardiolipin Biosynthesis CL(a-13:0/i-20:0/i-21:0/24:0) (SMP0477730)

Organism: Homo sapiens
Category: Metabolite Pathway / Metabolic

## Description
Cardiolipin (CL) is an important component of the inner mitochondrial membrane where it constitutes about 20% of the total lipid composition. It is essential for the optimal function of numerous enzymes that are involved in mitochondrial energy metabolism (Wikipedia). Cardiolipin biosynthesis occurs mainly in the mitochondria, but there also exists an alternative synthesis route for CDP-diacylglycerol that takes place in the endoplasmic reticulum. This second route may supplement this pathway. All membrane-localized enzymes are coloured dark green in the image. First, dihydroxyacetone phosphate (or glycerone phosphate) from glycolysis is used by the cytosolic enzyme glycerol-3-phosphate dehydrogenase [NAD(+)] to synthesize sn-glycerol 3-phosphate. Second, the mitochondrial outer membrane enzyme glycerol-3-phosphate acyltransferase esterifies an acyl-group to the sn-1 position of sn-glycerol 3-phosphate to form 1-acyl-sn-glycerol 3-phosphate (lysophosphatidic acid or LPA). Third, the enzyme 1-acyl-sn-glycerol-3-phosphate acyltransferase converts LPA into phosphatidic acid (PA or 1,2-diacyl-sn-glycerol 3-phosphate) by esterifying an acyl-group to the sn-2 position of the glycerol backbone. PA is then transferred to the inner mitochondrial membrane to continue cardiolipin synthesis. Fourth, magnesium-dependent phosphatidate cytidylyltransferase catalyzes the conversion of PA into CDP-diacylglycerol. Fifth, CDP-diacylglycerol--glycerol-3-phosphate 3-phosphatidyltransferase synthesizes phosphatidylglycerophosphate (PGP). Sixth, phosphatidylglycerophosphatase and protein-tyrosine phosphatase dephosphorylates PGP to form phosphatidylglycerol (PG). Last, cardiolipin synthase catalyzes the synthesis of cardiolipin by transferring a phosphatidyl group from a second CDP-diacylglycerol to PG. It requires a divalent metal cation cofactor.

## Reactions among these elements
1. Dihydroxyacetone phosphate + NADH => Glycerol 3-phosphate + NAD; catalyst: Glycerol-3-phosphate dehydrogenase [NAD(+)], cytoplasmic (GPD1)
2. Anteisotridecanoyl-CoA + Glycerol 3-phosphate => Coenzyme A + LysoPA(a-13:0/0:0); catalyst: Glycerol-3-phosphate acyltransferase (GPAM)
3. LysoPA(a-13:0/0:0) + Isoeicosanoyl-CoA => PA(a-13:0/i-20:0) + Coenzyme A; catalyst: 1-Acyl-sn-glycerol-3-phosphate acyltransferase epsilon (AGPAT5)
4. Cytidine triphosphate + PA(a-13:0/i-20:0) => Pyrophosphate + CDP-DG(a-13:0/i-20:0); catalyst: Phosphatidate cytidylyltransferase 2 (CDS2)
5. CDP-DG(a-13:0/i-20:0) + Glycerol 3-phosphate => PGP(a-13:0/i-20:0) + Cytidine monophosphate; catalyst: CDP-diacylglycerol--glycerol-3-phosphate 3-phosphatidyltransferase, mitochondrial (PGS1)

## Proteins
Glycerol-3-phosphate dehydrogenase [NAD(+)], cytoplasmic (GPD1, P21695); 1-Acyl-sn-glycerol-3-phosphate acyltransferase epsilon (AGPAT5, Q9NUQ2); Phosphatidate cytidylyltransferase 2 (CDS2, O95674); CDP-diacylglycerol--glycerol-3-phosphate 3-phosphatidyltransferase, mitochondrial (PGS1, Q32NB8); Phosphatidylglycerophosphatase and protein-tyrosine phosphatase 1 (PTPMT1, Q8WUK0); Cardiolipin synthase (CRLS1, Q9UJA2); Glycerol-3-phosphate acyltransferase

## Genes in the diagram
GPAM

## Metabolites
Anteisotridecanoyl-CoA; CDP-DG(a-13:0/i-20:0); Coenzyme A; Cytidine monophosphate; Cytidine triphosphate; Dihydroxyacetone phosphate; Glycerol 3-phosphate; Hydrogen Ion; Isoeicosanoyl-CoA; LysoPA(a-13:0/0:0); NAD; NADH; PA(a-13:0/i-20:0); PG(16:0/16:0); PGP(a-13:0/i-20:0); Phosphate; Pyrophosphate; Water

## References
PMID 16678169, PMID 21173190, PMID 22409430, PMID 24549054, PMID 7772607, PMID 14702039, PMID 17974005